One subsystem of AGORA2 Enterococcus faecium E2369, a genome-scale metabolic model of Enterococcus faecium E2369, version 2.01: 7 reactions and 6 genes.

1. DCMP Deaminase, EC 3.5.4.12
   dCMP + H2O + H+ <=> dUMP + Ammonium  (cytosol)
   Genes: OM5_RS09510

2. Deoxycytidine Deaminase, EC 3.5.4.5
   Deoxycytidine + H2O + H+ => Deoxyuridine + Ammonium  (cytosol)
   Genes: OM5_RS17250

3. NAD dependent dihydoorotic acid dehydrogenase
   (S)-dihydroorotate + NAD+ => H+ + NADH + Orotate  (cytosol)
   Genes: 1138932.3.918_10.peg or 1138932.3.919_11.peg

4. DUTP Diphosphatase, EC 3.6.1.-, 3.6.1.23, 3.6.1.9
   dUTP + H2O => dUMP + H+ + Diphosphate  (cytosol)
   Genes: OM5_RS17855

5. Cytidine Deaminase, EC 3.5.4.5
   Cytidine + H2O + H+ => Ammonium + Uridine  (cytosol)
   Genes: OM5_RS17250

6. Pyrimidine-Nucleoside Phosphorylase (Uracil), EC 2.4.2.2, 2.4.2.3
   phosphate + Uridine <=> alpha-D-Ribose 1-phosphate + uracil  (cytosol)
   Genes: OM5_RS17260

7. pyrimidine nucleoside phosphorylase cytosine, EC 2.4.2.2
   cytosine + alpha-D-Ribose 1-phosphate <=> Cytidine + phosphate  (cytosol)
   Genes: OM5_RS17260

Genes: OM5_RS17250, OM5_RS09510, 1138932.3.918_10.peg, 1138932.3.919_11.peg, OM5_RS17855, OM5_RS17260

Subsystem: Pyrimidine catabolism